Cyanoamino acid metabolism in Segatella oris
Subsystem of 28135.5 (emmamglass/PATHGENN), a genome-scale metabolic model of Segatella oris. It holds 3 reactions and 11 genes.
The model file names no subsystems; reactions are grouped by the subsystem or pathway that their identifiers have in BiGG, VMH, KEGG or MetaCyc, so a group may be only a fragment of its pathway.
The model names genes by KEGG entries, such as poc:NCTC13071_00367. These are probably homologs, not this organism's own genes.

- H2O + (R)-Prunasin <-> Mandelonitrile + ALPHA-D-GLUCOSE in the cytosol. (R)-Prunasin beta-D-glucohydrolase (EC 3.2.1.118), encoded by poc:NCTC13071_00367 or poc:NCTC13071_02129 or poc:NCTC13071_00723 or lpk:LACPI_0678 or noa:BKM31_32915 or poc:NCTC13071_01994 or poc:NCTC13071_02130 or lxy:O159_27230 or poc:NCTC13071_01990 or poc:NCTC13071_02000.
- (R)-Prunasin + ALPHA-D-GLUCOSE <-> (R)-Amygdalin + H2O in the cytosol. amygdalin beta-glucosidase (EC 3.2.1.117), encoded by poc:NCTC13071_00367 or poc:NCTC13071_02129 or poc:NCTC13071_00723 or lpk:LACPI_0678 or noa:BKM31_32915 or poc:NCTC13071_01994 or poc:NCTC13071_02130 or lxy:O159_27230 or poc:NCTC13071_01990 or poc:NCTC13071_02000.
- L-3-Cyanoalanine + L-Glutamate <-> gamma-Glutamyl-beta-cyanoalanine + H2O in the cytosol. (5-Glutamyl)-peptide:amino-acid 5-glutamyltransferase (EC 2.3.2.2), encoded by hpaz:K756_11830.

Genes: poc:NCTC13071_00367, poc:NCTC13071_02129, poc:NCTC13071_00723, lpk:LACPI_0678, noa:BKM31_32915, poc:NCTC13071_01994, poc:NCTC13071_02130, lxy:O159_27230, poc:NCTC13071_01990, poc:NCTC13071_02000, hpaz:K756_11830